AGORA2 Cutibacterium acnes HL059PA2: Vitamin B6 metabolism
Organism: Cutibacterium acnes HL059PA2
10 reactions and 13 genes.

1. Erythrose 4-phosphate dehydrogenase (E4PD), EC 1.2.1.72
   D-Erythrose 4-phosphate + Water + Nicotinamide adenine dinucleotide <-> 4-Phospho-D-erythronate + 2 proton + Nicotinamide adenine dinucleotide - reduced  (cytosol)
   Genes: 765092.3.1474.peg

2. Erythronate 4-phosphate (4per) dehydrogenase (PERD), EC 1.1.1.290
   4-Phospho-D-erythronate + Nicotinamide adenine dinucleotide <-> proton + Nicotinamide adenine dinucleotide - reduced + 2-Oxo-3-hydroxy-4-phosphobutanoate  (cytosol)
   Genes: 765092.3.1939_4.peg

3. O-Phospho-4-hydroxy-L-threonine:2-oxoglutarate aminotransferase (OHPBAT), EC 2.6.1.52
   L-glutamate + 2-Oxo-3-hydroxy-4-phosphobutanoate <-> 2-Oxoglutarate + O-Phospho-4-hydroxy-L-threonine  (cytosol)
   Genes: 765092.3.398.peg

4. 4-Hydroxy-L-threonine synthase (4HTHRS), EC 4.2.3.1
   Water + O-Phospho-4-hydroxy-L-threonine -> 4-Hydroxy-L-threonine + hydrogenphosphate  (cytosol)
   Genes: WP_002517967.1 or HMPREF9590_RS02165

5. Pyridoxine biosynthesis glutamine amidotransferase (PLPS), EC 2.4.2.-
   Glyceraldehyde 3-phosphate + L-glutamine + D-ribulose 5-phosphate(2-) -> L-glutamate + 3 Water + proton + hydrogenphosphate + Pyridoxal 5-phosphate  (cytosol)
   Genes: HMPREF9590_RS03605 or HMPREF9590_RS03610

6. Pyridoxamine Kinase (PYDAMK), EC 2.7.1.35
   ATP + Pyridoxamine -> ADP + proton + Pyridoxamine 5-phosphate  (cytosol)
   Genes: (WP_002524933.1 or HMPREF9590_RS02310) or (WP_002517688.1 or HMPREF9590_RS02170)

7. Pyridoxamine 5-Phosphate Oxidase (PYAM5POr), EC 1.4.3.5
   Water + O2 + Pyridoxamine 5-phosphate -> Hydrogen peroxide + Ammonium + Pyridoxal 5-phosphate  (cytosol)
   Genes: WP_002514275.1

8. Pyridoxal Kinase (PYDXK), EC 2.7.1.35
   ATP + Pyridoxal -> ADP + proton + Pyridoxal 5-phosphate  (cytosol)
   Genes: 765092.3.2227_12.peg

9. Pyridoxine Kinase (PYDXNK), EC 2.7.1.35
   ATP + Pyridoxine -> ADP + proton + Pyridoxine 5-phosphate  (cytosol)
   Genes: (HMPREF9590_RS02310 or WP_002524933.1) or (WP_002517688.1 or HMPREF9590_RS02170)

10. pyridoxine 5-phosphate oxidase (anaerboic (PDX5PO2), EC 1.4.3.5
   Nicotinamide adenine dinucleotide + Pyridoxine 5-phosphate -> proton + Nicotinamide adenine dinucleotide - reduced + Pyridoxal 5-phosphate  (cytosol)